incomplete reductive TCA cycle in an organism or community that the file does not name
Subsystem of ecoli (jotech/gapseq), a genome-scale metabolic model of an organism or community that the file does not name. It holds 14 reactions and 14 genes.

1. (S)-malate:NAD+ oxidoreductase (rxn00248_c0), EC 1.1.1.37
   NAD + L-Malate <-> H+ + NADH + Oxaloacetate  (cytosol)
   Genes: NP_417703.1

2. (S)-malate hydro-lyase (fumarate-forming) (rxn00799_c0), EC 4.2.1.2
   L-Malate <-> H2O + Fumarate  (cytosol)
   Genes: NP_416128.1 or NP_416129.1 or NP_417404.1 or NP_418546.1 or NP_418562.4

3. fumarate reductase (rxn08527_c0), EC 1.3.5.1
   Fumarate + Menaquinol 8 -> Succinate + Menaquinone 8  (cytosol)
   Genes: (NP_415251.1 or NP_417069.1 or NP_418577.1 or NP_418578.1) and NP_418575.1 and NP_418576.1

4. Succinate:CoA ligase (ADP-forming) (rxn00285_c0), EC 6.2.1.5
   ATP + CoA + Succinate <-> Phosphate + ADP + Succinyl-CoA  (cytosol)
   Genes: NP_415256.1 and NP_415257.1

5. 2-oxoglutarate synthase (rxn31312_c0), EC 1.2.7.3
   H+ + CO2 + Succinyl-CoA + 2 Reducedferredoxin <-> 2-Oxoglutarate + CoA + 2 Oxidizedferredoxin  (cytosol)

6. pyruvate ferredoxin oxidoreductase (rxn05938_c0), EC 1.2.7.1
   H+ + CO2 + Acetyl-CoA + 2 Reducedferredoxin <-> Pyruvate + CoA + 2 Oxidizedferredoxin  (cytosol)

7. fumarate reductase complex (i.e. FRD, involved in anaerobic respiration, repressed in aerobic respiration) (rxn09272_c0), EC 1.3.5.1
   Succinate + Ubiquinone-8 -> Fumarate + Ubiquinol-8  (cytosol)
   Genes: (NP_415251.1 or NP_417069.1 or NP_418577.1 or NP_418578.1) and NP_418575.1 and NP_418576.1

8. fumarate reductase (rxn08528_c0), EC 1.3.5.1
   Fumarate + 2-Demethylmenaquinol 8 -> Succinate + 2-Demethylmenaquinone 8  (cytosol)
   Genes: (NP_415251.1 or NP_417069.1 or NP_418577.1 or NP_418578.1) and NP_418575.1 and NP_418576.1

9. Succinic dehydrogenase (rxn09417_c0), EC 1.3.5.1
   Succinate + Ubiquinone-6 -> Fumarate + Ubiquinol-6  (cytosol)
   Genes: (NP_415251.1 or NP_417069.1 or NP_418577.1 or NP_418578.1) and NP_418575.1 and NP_418576.1

10. fumarate reductase (rxn10619_c0), EC 1.3.5.1
   Fumarate + Menaquinol6 -> Succinate + Menaquinone6  (cytosol)
   Genes: (NP_415251.1 or NP_417069.1 or NP_418577.1 or NP_418578.1) and NP_418575.1 and NP_418576.1

11. succinate dehydrogenase (menaquinol 7:0 proton) (rxn13706_c0), EC 1.3.5.1
   Fumarate [cytosol] + mql7 [extracellular space] <-> Succinate [cytosol] + Menaquinone 7 [extracellular space]
   Genes: (NP_415251.1 or NP_417069.1 or NP_418577.1 or NP_418578.1) and NP_418575.1 and NP_418576.1

12. succinate dehydrogenase (methylmenaquinol 7: 0proton) (rxn13707_c0), EC 1.3.5.1
   Fumarate [cytosol] + methymenaquinol 7 [extracellular space] -> Succinate [cytosol] + methylmenaquinone 7 [extracellular space]
   Genes: (NP_415251.1 or NP_417069.1 or NP_418577.1 or NP_418578.1) and NP_418575.1 and NP_418576.1

13. Itaconate:CoA ligase (ADP-forming) (rxn01731_c0), EC 6.2.1.5
   H+ + ATP + CoA + Itaconate <-> Phosphate + ADP + Itaconyl-CoA  (cytosol)
   Genes: NP_415256.1 and NP_415257.1

14. 3-(3,5-Diiodo-4-hydroxyphenyl)lactate:NAD+ oxidoreductase (rxn02459_c0), EC 1.1.1.37
   NAD + 3-(3,5-Diiodo-4-hydroxyphenyl)lactate <-> H+ + NADH + 3,5-Diiodo-4-hydroxyphenylpyruvate  (cytosol)
   Genes: NP_417703.1